Pathway: Nicotinate and nicotinamide metabolism - Bacillus subtilis subsp. subtilis BAB-1
KEGG pathway bsy00760
Organism: Bacillus subtilis subsp. subtilis BAB-1 (Prokaryotes > Bacteria > Bacilli > Bacillus)
Projected from a reference pathway through KEGG orthologs, so not all of it need apply to this organism.
Class: Metabolism > Metabolism of cofactors and vitamins

NAD biosynthesis, aspartate => quinolinate => NAD (module M00115, complete in this genome)
1. L-Aspartate => Iminoaspartate. L-Aspartate + Oxygen <=> Iminoaspartate + Hydrogen peroxide (R00481, EC 1.4.3.16). Catalysed by L-aspartate oxidase: I653_13275.
2. Iminoaspartate => Quinolinate. Quinolinate + 2 H2O + Orthophosphate <=> Iminoaspartate + Glycerone phosphate (R04292, EC 2.5.1.72). Catalysed by quinolinate synthase: I653_13265.
3. Quinolinate => Nicotinate D-ribonucleotide. Nicotinate D-ribonucleotide + Diphosphate + CO2 <=> Quinolinate + 5-Phospho-alpha-D-ribose 1-diphosphate (R03348, EC 2.4.2.19). Catalysed by nicotinate-nucleotide pyrophosphorylase (carboxylating): I653_13270.
4. Nicotinate D-ribonucleotide <=> Deamino-NAD+. ATP + Nicotinate D-ribonucleotide <=> Diphosphate + Deamino-NAD+ (R03005, EC 2.7.7.18). Catalysed by nicotinate-nucleotide adenylyltransferase: nadD (I653_12345).
5. Deamino-NAD+ => NAD+. ATP + Deamino-NAD+ + Ammonia <=> AMP + Diphosphate + NAD+ (R00189, EC 6.3.1.5). Catalysed by NAD+ synthase: nadE (I653_01550).

Further reactions
* Succinate semialdehyde => Succinate. Succinate semialdehyde + NAD+ + H2O <=> Succinate + NADH + H+ (R00713, EC 1.2.1.16). Catalysed by succinate-semialdehyde dehydrogenase / glutarate-semialdehyde dehydrogenase: I653_01985.
* Succinate semialdehyde => Succinate. Succinate semialdehyde + NADP+ + H2O <=> Succinate + NADPH + H+ (R00714, EC 1.2.1.16, 1.2.1.79). Catalysed by succinate-semialdehyde dehydrogenase / glutarate-semialdehyde dehydrogenase: I653_01985.
* Nicotinate D-ribonucleotide <=> Nicotinate. Nicotinate D-ribonucleotide + Diphosphate + ADP + Orthophosphate <=> Nicotinate + 5-Phospho-alpha-D-ribose 1-diphosphate + ATP + H2O + H+ (R01724, EC 6.3.4.21). Catalysed by nicotinate phosphoribosyltransferase: I653_15290.
* Nicotinate D-ribonucleotide => Nicotinate D-ribonucleoside. Nicotinate D-ribonucleotide + H2O <=> Nicotinate D-ribonucleoside + Orthophosphate (R03346, EC 3.1.3.5). Catalysed by 5'-nucleotidase: I653_15600; 2',3'-cyclic-nucleotide 2'-phosphodiesterase / 3'-nucleotidase / 5'-nucleotidase: I653_03925.
* Nicotinate D-ribonucleoside <=> Nicotinate. Nicotinate D-ribonucleoside + Orthophosphate <=> Nicotinate + alpha-D-Ribose 1-phosphate + H+ (R02295, EC 2.4.2.1). Catalysed by purine-nucleoside phosphorylase: I653_11230; purine-nucleoside phosphorylase: deoD (I653_10170).
* Nicotinamide D-ribonucleotide <=> NAD+. ATP + Nicotinamide D-ribonucleotide <=> Diphosphate + NAD+ (R00137, EC 2.7.7.18). Catalysed by nicotinate-nucleotide adenylyltransferase: nadD.
* NAD+ => NADP+. ATP + NAD+ <=> ADP + NADP+ (R00104, EC 2.7.1.23). Catalysed by NAD+ kinase: ppnK (I653_14135), ppnK (I653_05900).
* NAD+ => Nicotinamide. NAD+ + Histone N6-acetyl-L-lysine + H2O <=> Nicotinamide + Histone-L-lysine + O-Acetyl-ADP-ribose + H+ (R10633, EC 2.3.1.286). Catalysed by NAD-dependent protein deacetylase/lipoamidase: I653_04860.
* NAD+ => Nicotinamide. NAD+ + Protein N6-acetyl-L-lysine + H2O <=> Nicotinamide + Protein lysine + O-Acetyl-ADP-ribose + H+ (R10634, EC 2.3.1.286). Catalysed by NAD-dependent protein deacetylase/lipoamidase: I653_04860.
* Nicotinamide D-ribonucleotide => Nicotinamide-beta-riboside. Nicotinamide D-ribonucleotide + H2O <=> Nicotinamide-beta-riboside + Orthophosphate (R02323, EC 3.1.3.5). Catalysed by 5'-nucleotidase: I653_15600; 2',3'-cyclic-nucleotide 2'-phosphodiesterase / 3'-nucleotidase / 5'-nucleotidase: I653_03925.
* Nicotinamide-beta-riboside <=> Nicotinamide. Nicotinamide-beta-riboside + Orthophosphate <=> Nicotinamide + alpha-D-Ribose 1-phosphate (R02294, EC 2.4.2.1). Catalysed by purine-nucleoside phosphorylase: I653_11230; purine-nucleoside phosphorylase: deoD.

Modules complete in this genome
* NAD biosynthesis, aspartate => quinolinate => NAD (M00115)
